ecModel_batch (SysBioChalmers/EnzymeConstrained_humanModels): Transport reactions (part 9 of 14)
Organism: Homo sapiens
3102 reactions and 323 genes.

1814. V-Type ATPase, H+ Transporting, Lysosomal (arm) (arm_ATPasel)
   ATP + H2O -> pmet_ATPasel  (cytosol)
   Genes: ((ATP6V0A4 and ATP6V0E1 and ATP6V0B and ATP6V0D1 and ATP6V0C) or (ATP6V0A1 and ATP6V0E1 and ATP6V0B and ATP6V0D1 and ATP6V0C) or (TCIRG1 and ATP6V0E1 and ATP6V0B and ATP6V0D1 and ATP6V0C) or (ATP6V0E1 and ATP6V0B and ATP6V0D1 and ATP6V0A2 and ATP6V0C)) and ((ATP6V1H and ATP6V1D and ATP6V1A and ATP6V1B1 and ATP6V1F and ATP6V1G1 and ATP6V1C1 and ATP6V1E2) or (ATP6V1H and ATP6V1D and ATP6V1A and ATP6V1F and ATP6V1E1 and ATP6V1G1 and ATP6V1B2 and ATP6V1C1) or (ATP6V1H and ATP6V1D and ATP6V1A and ATP6V1B1 and ATP6V1F and ATP6V1E1 and ATP6V1G1 and ATP6V1C1) or (ATP6V1H and ATP6V1D and ATP6V1A and ATP6V1F and ATP6V1G1 and ATP6V1B2 and ATP6V1C1 and ATP6V1E2))

1815. V-Type ATPase, H+ Transporting, Lysosomal (No1) (ATPaselNo1)
   pmet_ATPasel [cytosol] + 7.1225e-07 prot_O15342 [extracellular] + 7.1225e-07 prot_P27449 [extracellular] + 7.1225e-07 prot_P61421 [extracellular] + 7.1225e-07 prot_Q99437 [extracellular] + 7.1225e-07 prot_Q9HBG4 [extracellular] -> ADP [cytosol] + H+ [lysosome] + Pi [cytosol]
   Genes: ATP6V0A4 and ATP6V0E1 and ATP6V0B and ATP6V0D1 and ATP6V0C

1816. V-Type ATPase, H+ Transporting, Lysosomal (No2) (ATPaselNo2)
   pmet_ATPasel [cytosol] + 7.1225e-07 prot_O15342 [extracellular] + 7.1225e-07 prot_P27449 [extracellular] + 7.1225e-07 prot_P61421 [extracellular] + 7.1225e-07 prot_Q99437 [extracellular] + 7.1225e-07 prot_Q93050 [extracellular] -> ADP [cytosol] + H+ [lysosome] + Pi [cytosol]
   Genes: ATP6V0A1 and ATP6V0E1 and ATP6V0B and ATP6V0D1 and ATP6V0C

1817. V-Type ATPase, H+ Transporting, Lysosomal (No3) (ATPaselNo3)
   pmet_ATPasel [cytosol] + 7.1225e-07 prot_O15342 [extracellular] + 7.1225e-07 prot_P27449 [extracellular] + 7.1225e-07 prot_P61421 [extracellular] + 7.1225e-07 prot_Q99437 [extracellular] + 7.1225e-07 prot_Q13488 [extracellular] -> ADP [cytosol] + H+ [lysosome] + Pi [cytosol]
   Genes: TCIRG1 and ATP6V0E1 and ATP6V0B and ATP6V0D1 and ATP6V0C

1818. V-Type ATPase, H+ Transporting, Lysosomal (No4) (ATPaselNo4)
   pmet_ATPasel [cytosol] + 7.1225e-07 prot_O15342 [extracellular] + 7.1225e-07 prot_P27449 [extracellular] + 7.1225e-07 prot_P61421 [extracellular] + 7.1225e-07 prot_Q99437 [extracellular] + 7.1225e-07 prot_O75348 [extracellular] + 7.1225e-07 prot_P15313 [extracellular] + 7.1225e-07 prot_P21283 [extracellular] + 7.1225e-07 prot_P38606 [extracellular] + 7.1225e-07 prot_Q16864 [extracellular] + 7.1225e-07 prot_Q96A05 [extracellular] + 7.1225e-07 prot_Q9UI12 [extracellular] + 7.1225e-07 prot_Q9Y487 [extracellular] + 7.1225e-07 prot_Q9Y5K8 [extracellular] -> ADP [cytosol] + H+ [lysosome] + Pi [cytosol]
   Genes: ATP6V0E1 and ATP6V0B and ATP6V0D1 and ATP6V0A2 and ATP6V0C and ATP6V1H and ATP6V1D and ATP6V1A and ATP6V1B1 and ATP6V1F and ATP6V1G1 and ATP6V1C1 and ATP6V1E2

1819. V-Type ATPase, H+ Transporting, Lysosomal (No5) (ATPaselNo5)
   pmet_ATPasel [cytosol] + 7.1225e-07 prot_O75348 [extracellular] + 7.1225e-07 prot_P21283 [extracellular] + 7.1225e-07 prot_P38606 [extracellular] + 7.1225e-07 prot_Q16864 [extracellular] + 7.1225e-07 prot_Q9UI12 [extracellular] + 7.1225e-07 prot_Q9Y5K8 [extracellular] + 7.1225e-07 prot_P21281 [extracellular] + 7.1225e-07 prot_P36543 [extracellular] -> ADP [cytosol] + H+ [lysosome] + Pi [cytosol]
   Genes: ATP6V1H and ATP6V1D and ATP6V1A and ATP6V1F and ATP6V1E1 and ATP6V1G1 and ATP6V1B2 and ATP6V1C1

1820. V-Type ATPase, H+ Transporting, Lysosomal (No6) (ATPaselNo6)
   pmet_ATPasel [cytosol] + 7.1225e-07 prot_O75348 [extracellular] + 7.1225e-07 prot_P15313 [extracellular] + 7.1225e-07 prot_P21283 [extracellular] + 7.1225e-07 prot_P38606 [extracellular] + 7.1225e-07 prot_Q16864 [extracellular] + 7.1225e-07 prot_Q9UI12 [extracellular] + 7.1225e-07 prot_Q9Y5K8 [extracellular] + 7.1225e-07 prot_P36543 [extracellular] -> ADP [cytosol] + H+ [lysosome] + Pi [cytosol]
   Genes: ATP6V1H and ATP6V1D and ATP6V1A and ATP6V1B1 and ATP6V1F and ATP6V1E1 and ATP6V1G1 and ATP6V1C1

1821. V-Type ATPase, H+ Transporting, Lysosomal (No7) (ATPaselNo7)
   pmet_ATPasel [cytosol] + 7.1225e-07 prot_O75348 [extracellular] + 7.1225e-07 prot_P21283 [extracellular] + 7.1225e-07 prot_P38606 [extracellular] + 7.1225e-07 prot_Q16864 [extracellular] + 7.1225e-07 prot_Q96A05 [extracellular] + 7.1225e-07 prot_Q9UI12 [extracellular] + 7.1225e-07 prot_Q9Y5K8 [extracellular] + 7.1225e-07 prot_P21281 [extracellular] -> ADP [cytosol] + H+ [lysosome] + Pi [cytosol]
   Genes: ATP6V1H and ATP6V1D and ATP6V1A and ATP6V1F and ATP6V1G1 and ATP6V1B2 and ATP6V1C1 and ATP6V1E2

1822. Na+/K+ Exchanging ATPase (arm) (arm_NaKt)
   ATP [cytosol] + H2O [cytosol] + K+ [extracellular] + Na+ [cytosol] -> pmet_NaKt [cytosol]
   Genes: (ATP1A3 and ATP1B1) or (ATP1B1 and ATP1A1) or (ATP1B3 and ATP1A1)

1823. Na+/K+ Exchanging ATPase (No1) (NaKtNo1)
   pmet_NaKt [cytosol] + 9.2593e-05 prot_P05026 [extracellular] + 9.2593e-05 prot_P13637 [extracellular] -> ADP [cytosol] + H+ [cytosol] + K+ [cytosol] + Na+ [extracellular] + Pi [cytosol]
   Genes: ATP1A3 and ATP1B1

1824. Na+/K+ Exchanging ATPase (No2) (NaKtNo2)
   pmet_NaKt [cytosol] + 9.2593e-05 prot_P05026 [extracellular] + 9.2593e-05 prot_P05023 [extracellular] -> ADP [cytosol] + H+ [cytosol] + K+ [cytosol] + Na+ [extracellular] + Pi [cytosol]
   Genes: ATP1B1 and ATP1A1

1825. Na+/K+ Exchanging ATPase (No3) (NaKtNo3)
   pmet_NaKt [cytosol] + 9.2593e-05 prot_P05023 [extracellular] + 9.2593e-05 prot_P54709 [extracellular] -> ADP [cytosol] + H+ [cytosol] + K+ [cytosol] + Na+ [extracellular] + Pi [cytosol]
   Genes: ATP1B3 and ATP1A1

1826. Phosphatidylserine Flippase (No1) (PSFLIPmNo1)
   ATP [cytosol] + H2O [cytosol] + PS-LD pool [cytosol] + 2.1786e-06 prot_Q9Y2Q0 [extracellular] -> ADP [cytosol] + H+ [cytosol] + Pi [cytosol] + PS-LD pool [mitochondria]
   Genes: ATP8A1

1827. Acid Phosphatase (FMN), Extracellular (No1) (FMNALKPleNo1)
   H2O + FMN + 1.0767e-06 prot_P24666 -> Pi + riboflavin  (extracellular)
   Genes: ACP1

1828. (reversible) (HMR_6505_REV)
   riboflavin [extracellular] -> riboflavin [cytosol]

1829. HMR_6505
   riboflavin [cytosol] -> riboflavin [extracellular]

1830. Secretion of Riboflavin (RIBFLVte)
   ATP [cytosol] + H2O [cytosol] + riboflavin [cytosol] -> ADP [cytosol] + H+ [cytosol] + Pi [cytosol] + riboflavin [extracellular]
   Genes: SLC52A2

1831. Uptake of Rtotal3  (No1) (RTOTAL3FATPcNo1)
   ATP [cytosol] + CoA [cytosol] + R Total 3 Position [extracellular] + 4.6296e-05 prot_Q6P1M0 [extracellular] -> AMP [cytosol] + PPi [cytosol] + R Total 3 Coenzyme A [cytosol]
   Genes: SLC27A4

1832. 1-Alkyl 2-Acylglycerol 3-Phosphocholine Transport (arm) (arm_AK2LGCHOLABCt)
   1-alkyl-2-lysoglycerol-3-phosphocholine + ATP + H2O -> pmet_AK2LGCHOLABCt  (cytosol)
   Genes: ATP8B1 or ATP8B2 or ABCA1

1833. 1-Alkyl 2-Acylglycerol 3-Phosphocholine Transport (No1) (AK2LGCHOLABCtNo1)
   pmet_AK2LGCHOLABCt [cytosol] + 2.1786e-06 prot_O43520 [extracellular] -> 1-alkyl-2-lysoglycerol-3-phosphocholine [extracellular] + ADP [cytosol] + H+ [cytosol] + Pi [cytosol]
   Genes: ATP8B1

1834. 1-Alkyl 2-Acylglycerol 3-Phosphocholine Transport (No2) (AK2LGCHOLABCtNo2)
   pmet_AK2LGCHOLABCt [cytosol] + 2.1786e-06 prot_P98198 [extracellular] -> 1-alkyl-2-lysoglycerol-3-phosphocholine [extracellular] + ADP [cytosol] + H+ [cytosol] + Pi [cytosol]
   Genes: ATP8B2

1835. 1-Alkyl 2-Acylglycerol 3-Phosphocholine Transport (No3) (AK2LGCHOLABCtNo3)
   2.1786e-06 prot_O95477 [extracellular] + pmet_AK2LGCHOLABCt [cytosol] -> 1-alkyl-2-lysoglycerol-3-phosphocholine [extracellular] + ADP [cytosol] + H+ [cytosol] + Pi [cytosol]
   Genes: ABCA1

1836. Transport of 15-Hydroxy- (8Z, 11Z, 13E)-Eicosatrienoate, Active (arm) (arm_CE2537ABCt)
   ATP [cytosol] + H2O [cytosol] + 15(S)-HETrE [extracellular] -> pmet_CE2537ABCt [cytosol]
   Genes: SLC27A5 or SLC27A1 or SLC27A3 or SLC27A4

1837. Transport of 15-Hydroxy- (8Z, 11Z, 13E)-Eicosatrienoate, Active (No1) (CE2537ABCtNo1)
   0.00017815 prot_Q9Y2P5 [extracellular] + pmet_CE2537ABCt [cytosol] -> 15(S)-HETrE [cytosol] + ADP [cytosol] + H+ [cytosol] + Pi [cytosol]
   Genes: SLC27A5

1838. Transport of 15-Hydroxy- (8Z, 11Z, 13E)-Eicosatrienoate, Active (No2) (CE2537ABCtNo2)
   4.6296e-05 prot_Q6PCB7 [extracellular] + pmet_CE2537ABCt [cytosol] -> 15(S)-HETrE [cytosol] + ADP [cytosol] + H+ [cytosol] + Pi [cytosol]
   Genes: SLC27A1

1839. Transport of 15-Hydroxy- (8Z, 11Z, 13E)-Eicosatrienoate, Active (No3) (CE2537ABCtNo3)
   4.6296e-05 prot_Q5K4L6 [extracellular] + pmet_CE2537ABCt [cytosol] -> 15(S)-HETrE [cytosol] + ADP [cytosol] + H+ [cytosol] + Pi [cytosol]
   Genes: SLC27A3

1840. Transport of 15-Hydroxy- (8Z, 11Z, 13E)-Eicosatrienoate, Active (No4) (CE2537ABCtNo4)
   4.6296e-05 prot_Q6P1M0 [extracellular] + pmet_CE2537ABCt [cytosol] -> 15(S)-HETrE [cytosol] + ADP [cytosol] + H+ [cytosol] + Pi [cytosol]
   Genes: SLC27A4

1841. Transport of 1-Alkyl 2-Acteylglycerol 3-Phosphocholine  (arm) (arm_PAFABCt)
   2-acetyl-1-alkyl-sn-glycero-3-phosphocholine + ATP + H2O -> pmet_PAFABCt  (cytosol)
   Genes: ATP8B1 or ATP8B2 or ABCA1

1842. Transport of 1-Alkyl 2-Acteylglycerol 3-Phosphocholine  (No1) (PAFABCtNo1)
   2.1786e-06 prot_O43520 [extracellular] + pmet_PAFABCt [cytosol] -> 2-acetyl-1-alkyl-sn-glycero-3-phosphocholine [extracellular] + ADP [cytosol] + H+ [cytosol] + Pi [cytosol]
   Genes: ATP8B1

1843. Transport of 1-Alkyl 2-Acteylglycerol 3-Phosphocholine  (No2) (PAFABCtNo2)
   2.1786e-06 prot_P98198 [extracellular] + pmet_PAFABCt [cytosol] -> 2-acetyl-1-alkyl-sn-glycero-3-phosphocholine [extracellular] + ADP [cytosol] + H+ [cytosol] + Pi [cytosol]
   Genes: ATP8B2

1844. Transport of 1-Alkyl 2-Acteylglycerol 3-Phosphocholine  (No3) (PAFABCtNo3)
   2.1786e-06 prot_O95477 [extracellular] + pmet_PAFABCt [cytosol] -> 2-acetyl-1-alkyl-sn-glycero-3-phosphocholine [extracellular] + ADP [cytosol] + H+ [cytosol] + Pi [cytosol]
   Genes: ABCA1

1845. (reversible) (arm) (arm_HMR_6512_REV)
   FAD -> pmet_HMR_6512_REV  (extracellular)
   Genes: MTREX or PHPT1 or MTMR1 or PLPP1 or TRNT1 or MTMR2 or SGPP1 or MTMR6 or PLPP2 or PLPP3 or SGPP2

1846. (reversible) (No1) (HMR_6512_REVNo1)
   1.2513e-05 prot_P42285 [extracellular] + pmet_HMR_6512_REV [extracellular] -> FAD [cytosol]
   Genes: MTREX

1847. (reversible) (No2) (HMR_6512_REVNo2)
   1.5432e-05 prot_Q9NRX4 [extracellular] + pmet_HMR_6512_REV [extracellular] -> FAD [cytosol]
   Genes: PHPT1

1848. (reversible) (No3) (HMR_6512_REVNo3)
   2.8607e-07 prot_Q13613 [extracellular] + pmet_HMR_6512_REV [extracellular] -> FAD [cytosol]
   Genes: MTMR1

1849. (reversible) (No4) (HMR_6512_REVNo4)
   7.8468e-07 prot_O14494 [extracellular] + pmet_HMR_6512_REV [extracellular] -> FAD [cytosol]
   Genes: PLPP1

1850. (reversible) (No5) (HMR_6512_REVNo5)
   0.0030864 prot_Q96Q11 [extracellular] + pmet_HMR_6512_REV [extracellular] -> FAD [cytosol]
   Genes: TRNT1

1851. (reversible) (No6) (HMR_6512_REVNo6)
   2.8607e-07 prot_Q13614 [extracellular] + pmet_HMR_6512_REV [extracellular] -> FAD [cytosol]
   Genes: MTMR2

1852. (reversible) (No7) (HMR_6512_REVNo7)
   2.8607e-07 prot_Q9BX95 [extracellular] + pmet_HMR_6512_REV [extracellular] -> FAD [cytosol]
   Genes: SGPP1

1853. (reversible) (No8) (HMR_6512_REVNo8)
   2.8607e-07 prot_Q9Y217 [extracellular] + pmet_HMR_6512_REV [extracellular] -> FAD [cytosol]
   Genes: MTMR6

1854. (reversible) (No9) (HMR_6512_REVNo9)
   7.8468e-07 prot_O43688 [extracellular] + pmet_HMR_6512_REV [extracellular] -> FAD [cytosol]
   Genes: PLPP2

1855. (reversible) (No10) (HMR_6512_REVNo10)
   7.8468e-07 prot_O14495 [extracellular] + pmet_HMR_6512_REV [extracellular] -> FAD [cytosol]
   Genes: PLPP3

1856. (reversible) (No11) (HMR_6512_REVNo11)
   2.8607e-07 prot_Q8IWX5 [extracellular] + pmet_HMR_6512_REV [extracellular] -> FAD [cytosol]
   Genes: SGPP2

1857. (reversible) (No1) (HMR_4843_REVNo1)
   GDP [mitochondria] + GTP [cytosol] + 5.2411e-06 prot_P47895 [extracellular] -> GDP [cytosol] + GTP [mitochondria]
   Genes: ALDH1A3

1858. (reversible) (arm) (arm_HMR_4908_REV)
   ADP [peroxisome] + ATP [cytosol] -> pmet_HMR_4908_REV [peroxisome]
   Genes: NME1-NME2 or NME3 or NME4 or NME7 or NME6 or NME1 or NME2

1859. (reversible) (No1) (HMR_4908_REVNo1)
   1.0522e-06 prot_Q13232 [extracellular] + pmet_HMR_4908_REV [peroxisome] -> ADP [cytosol] + ATP [peroxisome]
   Genes: NME3

1860. (reversible) (No2) (HMR_4908_REVNo2)
   1.0522e-06 prot_O00746 [extracellular] + pmet_HMR_4908_REV [peroxisome] -> ADP [cytosol] + ATP [peroxisome]
   Genes: NME4

1861. (reversible) (No3) (HMR_4908_REVNo3)
   1.0522e-06 prot_Q9Y5B8 [extracellular] + pmet_HMR_4908_REV [peroxisome] -> ADP [cytosol] + ATP [peroxisome]
   Genes: NME7

1862. (reversible) (No4) (HMR_4908_REVNo4)
   1.0522e-06 prot_O75414 [extracellular] + pmet_HMR_4908_REV [peroxisome] -> ADP [cytosol] + ATP [peroxisome]
   Genes: NME6

1863. (reversible) (No5) (HMR_4908_REVNo5)
   1.0522e-06 prot_P15531 [extracellular] + pmet_HMR_4908_REV [peroxisome] -> ADP [cytosol] + ATP [peroxisome]
   Genes: NME1

1864. (reversible) (No6) (HMR_4908_REVNo6)
   1.0522e-06 prot_P22392 [extracellular] + pmet_HMR_4908_REV [peroxisome] -> ADP [cytosol] + ATP [peroxisome]
   Genes: NME2

1865. HMR_3517
   4(R),8-dimethyl-nonanoyl-CoA [cytosol] -> 4(R),8-dimethyl-nonanoyl-CoA [peroxisome]

1866. (reversible) (HMR_3517_REV)
   4(R),8-dimethyl-nonanoyl-CoA [peroxisome] -> 4(R),8-dimethyl-nonanoyl-CoA [cytosol]

1867. HMR_1622
   3alpha,7alpha,12alpha-trihydroxy-5beta-cholestanate [cytosol] + ATP [cytosol] + H2O [cytosol] -> 3alpha,7alpha,12alpha-trihydroxy-5beta-cholestanate [peroxisome] + ADP [cytosol] + Pi [cytosol]
   Genes: ABCD3

1868. HMR_1656
   choloyl-CoA [cytosol] -> choloyl-CoA [peroxisome]

1869. (reversible) (HMR_1656_REV)
   choloyl-CoA [peroxisome] -> choloyl-CoA [cytosol]

1870. HMR 7758 (HMR_7758)
   choloyl-CoA [cytosol] + H+ [inner mitochondria] -> choloyl-CoA [mitochondria] + H+ [mitochondria]
   Genes: DBI

1871. ATP-Binding Cassette (ABC) Tcdb:3.A.1.203.3 (r2501)
   ATP [cytosol] + choloyl-CoA [cytosol] + H2O [cytosol] -> ADP [cytosol] + choloyl-CoA [peroxisome] + H+ [cytosol] + Pi [cytosol]
   Genes: ABCD1

1872. HMR_1695
   3alpha,7alpha-dihydroxy-5beta-cholestanate [cytosol] -> 3alpha,7alpha-dihydroxy-5beta-cholestanate [endoplasmic reticulum]

1873. (reversible) (HMR_1695_REV)
   3alpha,7alpha-dihydroxy-5beta-cholestanate [endoplasmic reticulum] -> 3alpha,7alpha-dihydroxy-5beta-cholestanate [cytosol]

1874. HMR_1696
   3alpha,7alpha-dihydroxy-5beta-cholestanate [cytosol] + ATP [cytosol] + H2O [cytosol] -> 3alpha,7alpha-dihydroxy-5beta-cholestanate [peroxisome] + ADP [cytosol] + Pi [cytosol]
   Genes: ABCD3

1875. ATP-Binding Cassette (ABC) Tcdb:3.A.1.203.1 (r2518)
   3alpha,7alpha-dihydroxy-5beta-cholestanate [cytosol] + ATP [cytosol] + H2O [cytosol] -> 3alpha,7alpha-dihydroxy-5beta-cholestanate [peroxisome] + ADP [cytosol] + H+ [cytosol] + Pi [cytosol]
   Genes: ABCD3

1876. Transport of 3Alpha, 7Alpha-Dihydroxy-5Beta-Cholestanate, Sodium Symport (DHCHOLESTANATEt)
   3alpha,7alpha-dihydroxy-5beta-cholestanate [cytosol] + Na+ [cytosol] -> Na+ [extracellular] + 3alpha,7alpha-dihydroxy-5beta-cholestanate [extracellular]
   Genes: SLC10A1

1877. Transport of 3Alpha, 7Alpha-Dihydroxy-5Beta-Cholestanate, Sodium Symport (reversible) (DHCHOLESTANATEt_REV)
   Na+ [extracellular] + 3alpha,7alpha-dihydroxy-5beta-cholestanate [extracellular] -> 3alpha,7alpha-dihydroxy-5beta-cholestanate [cytosol] + Na+ [cytosol]
   Genes: SLC10A1

1878. (arm) (arm_HMR_1694)
   3alpha,7alpha-dihydroxy-5beta-cholestanate -> pmet_HMR_1694  (cytosol)
   Genes: ACAA1 or HADHB or MYO5B or ACAA2

1879. (No1) (HMR_1694No1)
   1.8769e-05 prot_P09110 [extracellular] + pmet_HMR_1694 [cytosol] -> 3alpha,7alpha-dihydroxy-5beta-cholestanate [mitochondria]
   Genes: ACAA1

1880. (reversible) (arm) (arm_HMR_1694_REV)
   3alpha,7alpha-dihydroxy-5beta-cholestanate -> pmet_HMR_1694_REV  (mitochondria)
   Genes: ACAA1 or HADHB or MYO5B or ACAA2

1881. (reversible) (No1) (HMR_1694_REVNo1)
   1.8769e-05 prot_P09110 [extracellular] + pmet_HMR_1694_REV [mitochondria] -> 3alpha,7alpha-dihydroxy-5beta-cholestanate [cytosol]
   Genes: ACAA1

1882. (reversible) (No2) (HMR_1694_REVNo2)
   1.8769e-05 prot_P55084 [extracellular] + pmet_HMR_1694_REV [mitochondria] -> 3alpha,7alpha-dihydroxy-5beta-cholestanate [cytosol]
   Genes: HADHB

1883. (reversible) (No3) (HMR_1694_REVNo3)
   1.8769e-05 prot_Q9ULV0 [extracellular] + pmet_HMR_1694_REV [mitochondria] -> 3alpha,7alpha-dihydroxy-5beta-cholestanate [cytosol]
   Genes: MYO5B

1884. (reversible) (No4) (HMR_1694_REVNo4)
   1.8769e-05 prot_P42765 [extracellular] + pmet_HMR_1694_REV [mitochondria] -> 3alpha,7alpha-dihydroxy-5beta-cholestanate [cytosol]
   Genes: ACAA2

1885. (No2) (HMR_1694No2)
   1.8769e-05 prot_P55084 [extracellular] + pmet_HMR_1694 [cytosol] -> 3alpha,7alpha-dihydroxy-5beta-cholestanate [mitochondria]
   Genes: HADHB

1886. (No3) (HMR_1694No3)
   1.8769e-05 prot_Q9ULV0 [extracellular] + pmet_HMR_1694 [cytosol] -> 3alpha,7alpha-dihydroxy-5beta-cholestanate [mitochondria]
   Genes: MYO5B

1887. (No4) (HMR_1694No4)
   1.8769e-05 prot_P42765 [extracellular] + pmet_HMR_1694 [cytosol] -> 3alpha,7alpha-dihydroxy-5beta-cholestanate [mitochondria]
   Genes: ACAA2

1888. HMR 1897 (HMR_1897)
   ATP [endoplasmic reticulum] + bilirubin-monoglucuronoside [endoplasmic reticulum] + H2O [endoplasmic reticulum] -> ADP [endoplasmic reticulum] + bilirubin-monoglucuronoside [extracellular] + Pi [endoplasmic reticulum]
   Genes: ABCC1

1889. HMR 9581 (HMR_9581)
   guanidine [cytosol] -> guanidine [extracellular]
   Genes: SLC22A1

1890. HMR 9582 (HMR_9582)
   guanidine [extracellular] + H+ [extracellular] -> guanidine [cytosol] + H+ [cytosol]
   Genes: SLC47A1

1891. (reversible) (HMR_9581_REV)
   guanidine [extracellular] -> guanidine [cytosol]
   Genes: SLC22A1

1892. HMR 9583 (HMR_9583)
   metformin [cytosol] -> metformin [extracellular]
   Genes: SLC22A1

1893. HMR 9584 (HMR_9584)
   H+ [extracellular] + metformin [extracellular] -> H+ [cytosol] + metformin [cytosol]
   Genes: SLC47A1

1894. (reversible) (HMR_9583_REV)
   metformin [extracellular] -> metformin [cytosol]
   Genes: SLC22A1

1895. HMR 0194 (HMR_0194)
   ATP [cytosol] + H2O [cytosol] + tridecylic acid [cytosol] -> ADP [cytosol] + Pi [cytosol] + tridecylic acid [extracellular]
   Genes: ABCA1

1896. (arm) (arm_HMR_0191)
   tridecylic acid -> pmet_HMR_0191  (extracellular)
   Genes: SLC27A1 or SLC27A3 or FABP5 or SLC27A4

1897. (No1) (HMR_0191No1)
   4.6296e-05 prot_Q6PCB7 [extracellular] + pmet_HMR_0191 [extracellular] -> tridecylic acid [cytosol]
   Genes: SLC27A1

1898. (No2) (HMR_0191No2)
   4.6296e-05 prot_Q5K4L6 [extracellular] + pmet_HMR_0191 [extracellular] -> tridecylic acid [cytosol]
   Genes: SLC27A3

1899. (No3) (HMR_0191No3)
   4.6296e-05 prot_Q01469 [extracellular] + pmet_HMR_0191 [extracellular] -> tridecylic acid [cytosol]
   Genes: FABP5

1900. (No4) (HMR_0191No4)
   4.6296e-05 prot_Q6P1M0 [extracellular] + pmet_HMR_0191 [extracellular] -> tridecylic acid [cytosol]
   Genes: SLC27A4

1901. HMR_0198
   ATP [cytosol] + H2O [cytosol] + myristic acid [cytosol] -> ADP [cytosol] + myristic acid [extracellular] + Pi [cytosol]
   Genes: ABCA1

1902. (arm) (arm_HMR_0195)
   myristic acid -> pmet_HMR_0195  (extracellular)
   Genes: SLC27A1 or SLC27A3 or FABP5 or SLC27A4

1903. (No1) (HMR_0195No1)
   4.6296e-05 prot_Q6PCB7 [extracellular] + pmet_HMR_0195 [extracellular] -> myristic acid [cytosol]
   Genes: SLC27A1

1904. ATP-Binding Cassette (ABC) Tcdb:3.A.1.211.1 (r1529), EC 2.3.1.86
   ATP [cytosol] + H2O [cytosol] + myristic acid [cytosol] -> ADP [cytosol] + H+ [cytosol] + myristic acid [extracellular] + Pi [cytosol]
   Genes: ABCA1

1905. (No2) (HMR_0195No2)
   4.6296e-05 prot_Q5K4L6 [extracellular] + pmet_HMR_0195 [extracellular] -> myristic acid [cytosol]
   Genes: SLC27A3

1906. (No3) (HMR_0195No3)
   4.6296e-05 prot_Q01469 [extracellular] + pmet_HMR_0195 [extracellular] -> myristic acid [cytosol]
   Genes: FABP5

1907. (No4) (HMR_0195No4)
   4.6296e-05 prot_Q6P1M0 [extracellular] + pmet_HMR_0195 [extracellular] -> myristic acid [cytosol]
   Genes: SLC27A4

1908. HMR 0211 (HMR_0211)
   ATP [cytosol] + H2O [cytosol] + physeteric acid [cytosol] -> ADP [cytosol] + physeteric acid [extracellular] + Pi [cytosol]
   Genes: ABCA1

1909. (arm) (arm_HMR_0208)
   physeteric acid -> pmet_HMR_0208  (extracellular)
   Genes: SLC27A1 or SLC27A3 or FABP5 or SLC27A4

1910. (No1) (HMR_0208No1)
   4.6296e-05 prot_Q6PCB7 [extracellular] + pmet_HMR_0208 [extracellular] -> physeteric acid [cytosol]
   Genes: SLC27A1

1911. (No2) (HMR_0208No2)
   4.6296e-05 prot_Q5K4L6 [extracellular] + pmet_HMR_0208 [extracellular] -> physeteric acid [cytosol]
   Genes: SLC27A3

1912. (No3) (HMR_0208No3)
   4.6296e-05 prot_Q01469 [extracellular] + pmet_HMR_0208 [extracellular] -> physeteric acid [cytosol]
   Genes: FABP5

1913. (No4) (HMR_0208No4)
   4.6296e-05 prot_Q6P1M0 [extracellular] + pmet_HMR_0208 [extracellular] -> physeteric acid [cytosol]
   Genes: SLC27A4

1914. HMR 0215 (HMR_0215)
   ATP [cytosol] + H2O [cytosol] + pentadecylic acid [cytosol] -> ADP [cytosol] + pentadecylic acid [extracellular] + Pi [cytosol]
   Genes: ABCA1

1915. (arm) (arm_HMR_0212)
   pentadecylic acid -> pmet_HMR_0212  (extracellular)
   Genes: SLC27A1 or SLC27A3 or FABP5 or SLC27A4

1916. (No1) (HMR_0212No1)
   4.6296e-05 prot_Q6PCB7 [extracellular] + pmet_HMR_0212 [extracellular] -> pentadecylic acid [cytosol]
   Genes: SLC27A1

1917. (No2) (HMR_0212No2)
   4.6296e-05 prot_Q5K4L6 [extracellular] + pmet_HMR_0212 [extracellular] -> pentadecylic acid [cytosol]
   Genes: SLC27A3

1918. (No3) (HMR_0212No3)
   4.6296e-05 prot_Q01469 [extracellular] + pmet_HMR_0212 [extracellular] -> pentadecylic acid [cytosol]
   Genes: FABP5

1919. (No4) (HMR_0212No4)
   4.6296e-05 prot_Q6P1M0 [extracellular] + pmet_HMR_0212 [extracellular] -> pentadecylic acid [cytosol]
   Genes: SLC27A4

1920. HMR_0224
   ATP [cytosol] + H2O [cytosol] + palmitate [cytosol] -> ADP [cytosol] + palmitate [extracellular] + Pi [cytosol]
   Genes: ABCA1

1921. (arm) (arm_HMR_0216)
   palmitate -> pmet_HMR_0216  (extracellular)
   Genes: SLC27A1 or SLC27A3 or FABP5 or SLC27A4

1922. (No1) (HMR_0216No1)
   0.010684 prot_Q6PCB7 [extracellular] + pmet_HMR_0216 [extracellular] -> palmitate [cytosol]
   Genes: SLC27A1

1923. ATP-Binding Cassette (ABC) Tcdb:3.A.1.211.1 (r1515), EC 1.3.3.6
   ATP [cytosol] + H2O [cytosol] + palmitate [cytosol] -> ADP [cytosol] + H+ [cytosol] + palmitate [extracellular] + Pi [cytosol]
   Genes: ABCA1

1924. (arm) (arm_HMR_8939)
   Na+ + palmitate -> pmet_HMR_8939  (extracellular)
   Genes: SLC27A1 or SLC27A3 or SLC27A4

1925. (No1) (HMR_8939No1)
   0.010684 prot_Q6PCB7 [extracellular] + pmet_HMR_8939 [extracellular] -> Na+ [cytosol] + palmitate [cytosol]
   Genes: SLC27A1

1926. ATP-Binding Cassette (ABC) Tcdb:3.A.1.203.3 (r2498)
   ATP [cytosol] + H2O [cytosol] + palmitate [cytosol] -> ADP [cytosol] + H+ [cytosol] + palmitate [peroxisome] + Pi [cytosol]
   Genes: ABCD1

1927. HMR_9678
   palmitate [peroxisome] -> palmitate [cytosol]

1928. (No2) (HMR_8939No2)
   0.010684 prot_Q5K4L6 [extracellular] + pmet_HMR_8939 [extracellular] -> Na+ [cytosol] + palmitate [cytosol]
   Genes: SLC27A3

1929. (No3) (HMR_8939No3)
   0.010684 prot_Q6P1M0 [extracellular] + pmet_HMR_8939 [extracellular] -> Na+ [cytosol] + palmitate [cytosol]
   Genes: SLC27A4

1930. Transport of Hexadecanoate (No1) (PALFATPtcNo1)
   ATP [cytosol] + CoA [cytosol] + palmitate [extracellular] + 4.6296e-05 prot_Q6P1M0 [extracellular] -> AMP [cytosol] + palmitoyl-CoA [cytosol] + PPi [cytosol]
   Genes: SLC27A4

1931. HMR_3011
   ATP [cytosol] + H2O [cytosol] + palmitoyl-CoA [cytosol] -> ADP [cytosol] + palmitoyl-CoA [peroxisome] + Pi [cytosol]
   Genes: IDH3G or PDZD4 or ABCD1 or SLC6A8 or SSR4 or BCAP31 or PLXNB3 or L1CAM

1932. Transport of Palmitoylcoa into Peroxisomes (C16txc)
   ATP [cytosol] + H2O [cytosol] + palmitoyl-CoA [cytosol] -> ADP [cytosol] + H+ [cytosol] + palmitoyl-CoA [peroxisome] + Pi [cytosol]
   Genes: ABCD1

1933. (No2) (HMR_0216No2)
   0.010684 prot_Q5K4L6 [extracellular] + pmet_HMR_0216 [extracellular] -> palmitate [cytosol]
   Genes: SLC27A3

1934. (No3) (HMR_0216No3)
   0.010684 prot_Q01469 [extracellular] + pmet_HMR_0216 [extracellular] -> palmitate [cytosol]
   Genes: FABP5

1935. (No4) (HMR_0216No4)
   0.010684 prot_Q6P1M0 [extracellular] + pmet_HMR_0216 [extracellular] -> palmitate [cytosol]
   Genes: SLC27A4

1936. HMR_0231
   ATP [cytosol] + H2O [cytosol] + palmitolate [cytosol] -> ADP [cytosol] + palmitolate [extracellular] + Pi [cytosol]
   Genes: ABCA1

1937. (arm) (arm_HMR_0225)
   palmitolate -> pmet_HMR_0225  (extracellular)
   Genes: SLC27A1 or SLC27A3 or FABP5 or SLC27A4

1938. (No1) (HMR_0225No1)
   4.6296e-05 prot_Q6PCB7 [extracellular] + pmet_HMR_0225 [extracellular] -> palmitolate [cytosol]
   Genes: SLC27A1

1939. ATP-Binding Cassette (ABC) Tcdb:3.A.1.211.1 (r1523)
   ATP [cytosol] + H2O [cytosol] + palmitolate [cytosol] -> ADP [cytosol] + H+ [cytosol] + palmitolate [extracellular] + Pi [cytosol]
   Genes: ABCA1

1940. Transport of Hexadecenoate (N-C16:1) via Carnitine Antiport, Mitochondrial (r2514m), EC 2.7.1.91
   L-carnitine [mitochondria] + palmitolate [cytosol] -> L-carnitine [cytosol] + palmitolate [mitochondria]

1941. HMR_8676
   L-carnitine [cytosol] -> L-carnitine [extracellular]
   Genes: SLC22A4 or SLC22A5

1942. HMR_8677
   L-carnitine [extracellular] + Na+ [extracellular] -> L-carnitine [cytosol] + Na+ [cytosol]
   Genes: SLC22A5

1943. HMR_2590
   L-carnitine [cytosol] -> L-carnitine [mitochondria]
   Genes: SLC25A20 or SLC22A5

1944. (reversible) (arm) (arm_HMR_0158_REV)
   butyryl-CoA [cytosol] + L-carnitine [mitochondria] -> pmet_HMR_0158_REV [cytosol]
   Genes: ELOVL5 or AGPAT4 or TAFAZZIN or LPCAT3 or LPGAT1 or MBOAT7 or ESCO1 or MBOAT2 or EGFR or OXSM or AGPAT3 or SLC33A1 or ELOVL6 or ESCO2 or LPCAT4 or HYAL3 or ELOVL2

1945. (reversible) (No1) (HMR_0158_REVNo1)
   1.8519e-05 prot_Q9NYP7 [extracellular] + pmet_HMR_0158_REV [cytosol] -> butyryl-CoA [mitochondria] + L-carnitine [cytosol]
   Genes: ELOVL5

1946. (arm) (arm_HMR_0158)
   butyryl-CoA [mitochondria] + L-carnitine [cytosol] -> pmet_HMR_0158 [mitochondria]
   Genes: ELOVL5 or AGPAT4 or TAFAZZIN or LPCAT3 or LPGAT1 or MBOAT7 or ESCO1 or MBOAT2 or EGFR or OXSM or AGPAT3 or SLC33A1 or ELOVL6 or ESCO2 or LPCAT4 or HYAL3 or ELOVL2

1947. (No1) (HMR_0158No1)
   1.8519e-05 prot_Q9NYP7 [extracellular] + pmet_HMR_0158 [mitochondria] -> butyryl-CoA [cytosol] + L-carnitine [mitochondria]
   Genes: ELOVL5

1948. (No2) (HMR_0158No2)
   1.8519e-05 prot_Q9NRZ5 [extracellular] + pmet_HMR_0158 [mitochondria] -> butyryl-CoA [cytosol] + L-carnitine [mitochondria]
   Genes: AGPAT4

1949. (No3) (HMR_0158No3)
   pmet_HMR_0158 [mitochondria] + 5.0413e-07 prot_Q16635 [extracellular] -> butyryl-CoA [cytosol] + L-carnitine [mitochondria]
   Genes: TAFAZZIN

1950. (No4) (HMR_0158No4)
   0.00038389 prot_Q6P1A2 [extracellular] + pmet_HMR_0158 [mitochondria] -> butyryl-CoA [cytosol] + L-carnitine [mitochondria]
   Genes: LPCAT3

1951. (No5) (HMR_0158No5)
   1.8519e-05 prot_Q92604 [extracellular] + pmet_HMR_0158 [mitochondria] -> butyryl-CoA [cytosol] + L-carnitine [mitochondria]
   Genes: LPGAT1

1952. (No6) (HMR_0158No6)
   1.8519e-05 prot_Q96N66 [extracellular] + pmet_HMR_0158 [mitochondria] -> butyryl-CoA [cytosol] + L-carnitine [mitochondria]
   Genes: MBOAT7

1953. (No7) (HMR_0158No7)
   1.8519e-05 prot_Q5FWF5 [extracellular] + pmet_HMR_0158 [mitochondria] -> butyryl-CoA [cytosol] + L-carnitine [mitochondria]
   Genes: ESCO1

1954. (No8) (HMR_0158No8)
   1.8519e-05 prot_Q6ZWT7 [extracellular] + pmet_HMR_0158 [mitochondria] -> butyryl-CoA [cytosol] + L-carnitine [mitochondria]
   Genes: MBOAT2

1955. (No9) (HMR_0158No9)
   7.0146e-07 prot_P00533 [extracellular] + pmet_HMR_0158 [mitochondria] -> butyryl-CoA [cytosol] + L-carnitine [mitochondria]
   Genes: EGFR

1956. (No10) (HMR_0158No10)
   5.0413e-07 prot_Q9NWU1 [extracellular] + pmet_HMR_0158 [mitochondria] -> butyryl-CoA [cytosol] + L-carnitine [mitochondria]
   Genes: OXSM

1957. (No11) (HMR_0158No11)
   1.8519e-05 prot_Q9NRZ7 [extracellular] + pmet_HMR_0158 [mitochondria] -> butyryl-CoA [cytosol] + L-carnitine [mitochondria]
   Genes: AGPAT3

1958. (No12) (HMR_0158No12)
   pmet_HMR_0158 [mitochondria] + 5.0413e-07 prot_O00400 [extracellular] -> butyryl-CoA [cytosol] + L-carnitine [mitochondria]
   Genes: SLC33A1

1959. (No13) (HMR_0158No13)
   1.8519e-05 prot_Q9H5J4 [extracellular] + pmet_HMR_0158 [mitochondria] -> butyryl-CoA [cytosol] + L-carnitine [mitochondria]
   Genes: ELOVL6

1960. (No14) (HMR_0158No14)
   1.8519e-05 prot_Q56NI9 [extracellular] + pmet_HMR_0158 [mitochondria] -> butyryl-CoA [cytosol] + L-carnitine [mitochondria]
   Genes: ESCO2

1961. (No15) (HMR_0158No15)
   0.00038389 prot_Q643R3 [extracellular] + pmet_HMR_0158 [mitochondria] -> butyryl-CoA [cytosol] + L-carnitine [mitochondria]
   Genes: LPCAT4

1962. (No16) (HMR_0158No16)
   2.0966e-06 prot_O43820 [extracellular] + pmet_HMR_0158 [mitochondria] -> butyryl-CoA [cytosol] + L-carnitine [mitochondria]
   Genes: HYAL3

1963. (No17) (HMR_0158No17)
   1.8519e-05 prot_Q9NXB9 [extracellular] + pmet_HMR_0158 [mitochondria] -> butyryl-CoA [cytosol] + L-carnitine [mitochondria]
   Genes: ELOVL2

1964. HMR_3026
   L-carnitine [cytosol] -> L-carnitine [peroxisome]
   Genes: SLC22A5

1965. (reversible) (HMR_3026_REV)
   L-carnitine [peroxisome] -> L-carnitine [cytosol]
   Genes: SLC22A5

1966. HMR_2777
   L-carnitine [cytosol] -> L-carnitine [endoplasmic reticulum]
   Genes: SLC22A5

1967. (reversible) (HMR_2777_REV)
   L-carnitine [endoplasmic reticulum] -> L-carnitine [cytosol]
   Genes: SLC22A5

1968. L-Carnitine Outward Transport (H+ Antiport) (CRNtHa)
   H+ [extracellular] + L-carnitine [cytosol] -> H+ [cytosol] + L-carnitine [extracellular]
   Genes: SLC22A4

1969. (reversible) (HMR_8676_REV)
   L-carnitine [extracellular] -> L-carnitine [cytosol]
   Genes: SLC22A4 or SLC22A5

1970. Transport of Hexadecenoate (N-C16:1) via Carnitine Antiport, Mitochondrial (reversible) (r2514m_REV), EC 2.7.1.91
   L-carnitine [cytosol] + palmitolate [mitochondria] -> L-carnitine [mitochondria] + palmitolate [cytosol]

1971. Esterification of Butyrylcoa to Butyrylcarnitine for Transport (No1) (C4xNo1)
   butyryl-CoA [peroxisome] + L-carnitine [peroxisome] + 0.00075689 prot_Q9UKG9 [extracellular] -> CoA [peroxisome] + O-butanoylcarnitine [peroxisome]
   Genes: CROT

1972. Transport of Bytyrylcarnitine from Peroxisomes (C4tcx)
   O-butanoylcarnitine [peroxisome] -> O-butanoylcarnitine [cytosol]
   Genes: SLC25A20

1973. Transport of Bytyrylcarnitine into Mitochondrial Matrix (C4tmc)
   O-butanoylcarnitine [cytosol] -> O-butanoylcarnitine [mitochondria]
   Genes: SLC25A20

1974. Transport of Bytyrylcarnitine into Mitochondrial Matrix (reversible) (C4tmc_REV)
   O-butanoylcarnitine [mitochondria] -> O-butanoylcarnitine [cytosol]
   Genes: SLC25A20

1975. Transport of Bytyrylcarnitine from Peroxisomes (reversible) (C4tcx_REV)
   O-butanoylcarnitine [cytosol] -> O-butanoylcarnitine [peroxisome]
   Genes: SLC25A20

1976. Esterification of Butyrylcoa to Butyrylcarnitine for Transport (reversible) (No1) (C4x_REVNo1)
   CoA [peroxisome] + O-butanoylcarnitine [peroxisome] + 0.00075689 prot_Q9UKG9 [extracellular] -> butyryl-CoA [peroxisome] + L-carnitine [peroxisome]
   Genes: CROT

1977. Esterification of Of Hexanoylcoa for Transport into Cytosol (No1) (C6COAtNo1)
   hexanoyl-CoA [peroxisome] + L-carnitine [peroxisome] + 0.00075689 prot_Q9UKG9 [extracellular] -> CoA [peroxisome] + Hexanoyl Carnitine [peroxisome]
   Genes: CROT

1978. Transport of Hexanoylcarnitine into Cytosol (C6CRNtcx)
   Hexanoyl Carnitine [peroxisome] -> Hexanoyl Carnitine [cytosol]
   Genes: SLC25A20

1979. Transport of Hexanoylcarnitine into Cytosol (reversible) (C6CRNtcx_REV)
   Hexanoyl Carnitine [cytosol] -> Hexanoyl Carnitine [peroxisome]
   Genes: SLC25A20

1980. Esterification of Of Hexanoylcoa for Transport into Cytosol (reversible) (No1) (C6COAt_REVNo1)
   CoA [peroxisome] + Hexanoyl Carnitine [peroxisome] + 0.00075689 prot_Q9UKG9 [extracellular] -> hexanoyl-CoA [peroxisome] + L-carnitine [peroxisome]
   Genes: CROT

1981. (reversible) (No2) (HMR_0158_REVNo2)
   1.8519e-05 prot_Q9NRZ5 [extracellular] + pmet_HMR_0158_REV [cytosol] -> butyryl-CoA [mitochondria] + L-carnitine [cytosol]
   Genes: AGPAT4

1982. (reversible) (No3) (HMR_0158_REVNo3)
   5.0413e-07 prot_Q16635 [extracellular] + pmet_HMR_0158_REV [cytosol] -> butyryl-CoA [mitochondria] + L-carnitine [cytosol]
   Genes: TAFAZZIN

1983. (reversible) (No4) (HMR_0158_REVNo4)
   0.00038389 prot_Q6P1A2 [extracellular] + pmet_HMR_0158_REV [cytosol] -> butyryl-CoA [mitochondria] + L-carnitine [cytosol]
   Genes: LPCAT3

1984. (reversible) (No5) (HMR_0158_REVNo5)
   1.8519e-05 prot_Q92604 [extracellular] + pmet_HMR_0158_REV [cytosol] -> butyryl-CoA [mitochondria] + L-carnitine [cytosol]
   Genes: LPGAT1

1985. (reversible) (No6) (HMR_0158_REVNo6)
   1.8519e-05 prot_Q96N66 [extracellular] + pmet_HMR_0158_REV [cytosol] -> butyryl-CoA [mitochondria] + L-carnitine [cytosol]
   Genes: MBOAT7

1986. (reversible) (No7) (HMR_0158_REVNo7)
   1.8519e-05 prot_Q5FWF5 [extracellular] + pmet_HMR_0158_REV [cytosol] -> butyryl-CoA [mitochondria] + L-carnitine [cytosol]
   Genes: ESCO1

1987. (reversible) (No8) (HMR_0158_REVNo8)
   1.8519e-05 prot_Q6ZWT7 [extracellular] + pmet_HMR_0158_REV [cytosol] -> butyryl-CoA [mitochondria] + L-carnitine [cytosol]
   Genes: MBOAT2

1988. (reversible) (No9) (HMR_0158_REVNo9)
   7.0146e-07 prot_P00533 [extracellular] + pmet_HMR_0158_REV [cytosol] -> butyryl-CoA [mitochondria] + L-carnitine [cytosol]
   Genes: EGFR

1989. (reversible) (No10) (HMR_0158_REVNo10)
   5.0413e-07 prot_Q9NWU1 [extracellular] + pmet_HMR_0158_REV [cytosol] -> butyryl-CoA [mitochondria] + L-carnitine [cytosol]
   Genes: OXSM

1990. (reversible) (No11) (HMR_0158_REVNo11)
   1.8519e-05 prot_Q9NRZ7 [extracellular] + pmet_HMR_0158_REV [cytosol] -> butyryl-CoA [mitochondria] + L-carnitine [cytosol]
   Genes: AGPAT3

1991. (reversible) (No12) (HMR_0158_REVNo12)
   5.0413e-07 prot_O00400 [extracellular] + pmet_HMR_0158_REV [cytosol] -> butyryl-CoA [mitochondria] + L-carnitine [cytosol]
   Genes: SLC33A1

1992. (reversible) (No13) (HMR_0158_REVNo13)
   1.8519e-05 prot_Q9H5J4 [extracellular] + pmet_HMR_0158_REV [cytosol] -> butyryl-CoA [mitochondria] + L-carnitine [cytosol]
   Genes: ELOVL6

1993. (reversible) (No14) (HMR_0158_REVNo14)
   1.8519e-05 prot_Q56NI9 [extracellular] + pmet_HMR_0158_REV [cytosol] -> butyryl-CoA [mitochondria] + L-carnitine [cytosol]
   Genes: ESCO2

1994. (reversible) (No15) (HMR_0158_REVNo15)
   0.00038389 prot_Q643R3 [extracellular] + pmet_HMR_0158_REV [cytosol] -> butyryl-CoA [mitochondria] + L-carnitine [cytosol]
   Genes: LPCAT4

1995. (reversible) (No16) (HMR_0158_REVNo16)
   2.0966e-06 prot_O43820 [extracellular] + pmet_HMR_0158_REV [cytosol] -> butyryl-CoA [mitochondria] + L-carnitine [cytosol]
   Genes: HYAL3

1996. (reversible) (No17) (HMR_0158_REVNo17)
   1.8519e-05 prot_Q9NXB9 [extracellular] + pmet_HMR_0158_REV [cytosol] -> butyryl-CoA [mitochondria] + L-carnitine [cytosol]
   Genes: ELOVL2

1997. (No2) (HMR_0225No2)
   4.6296e-05 prot_Q5K4L6 [extracellular] + pmet_HMR_0225 [extracellular] -> palmitolate [cytosol]
   Genes: SLC27A3

1998. (No3) (HMR_0225No3)
   4.6296e-05 prot_Q01469 [extracellular] + pmet_HMR_0225 [extracellular] -> palmitolate [cytosol]
   Genes: FABP5

1999. (No4) (HMR_0225No4)
   4.6296e-05 prot_Q6P1M0 [extracellular] + pmet_HMR_0225 [extracellular] -> palmitolate [cytosol]
   Genes: SLC27A4

2000. HMR 0239 (HMR_0239)
   ATP [cytosol] + H2O [cytosol] + margaric acid [cytosol] -> ADP [cytosol] + margaric acid [extracellular] + Pi [cytosol]
   Genes: ABCA1

2001. (arm) (arm_HMR_0236)
   margaric acid -> pmet_HMR_0236  (extracellular)
   Genes: SLC27A1 or SLC27A3 or FABP5 or SLC27A4

2002. (No1) (HMR_0236No1)
   4.6296e-05 prot_Q6PCB7 [extracellular] + pmet_HMR_0236 [extracellular] -> margaric acid [cytosol]
   Genes: SLC27A1

2003. (No2) (HMR_0236No2)
   4.6296e-05 prot_Q5K4L6 [extracellular] + pmet_HMR_0236 [extracellular] -> margaric acid [cytosol]
   Genes: SLC27A3

2004. (No3) (HMR_0236No3)
   4.6296e-05 prot_Q01469 [extracellular] + pmet_HMR_0236 [extracellular] -> margaric acid [cytosol]
   Genes: FABP5

2005. (No4) (HMR_0236No4)
   4.6296e-05 prot_Q6P1M0 [extracellular] + pmet_HMR_0236 [extracellular] -> margaric acid [cytosol]
   Genes: SLC27A4